Pathway: Mismatch repair - Rhizobium sp. Y9
KEGG pathway rhiy03430
Organism: Rhizobium sp. Y9 (Prokaryotes > Bacteria > Alphaproteobacteria > Rhizobium)
Genes are placed on KEGG's reference pathway by orthology. The organism may not use every step.
Only part of this genome's gene assignments is listed here.
Class: Genetic Information Processing > Replication and repair

[Genes]
BLX90_08015: DNA ligase (NAD(+)) LigA [K01972; EC 6.5.1.2]
BLX90_04630: DNA polymerase III subunit alpha [K02337; EC 2.7.7.7]
BLX90_13045: DNA polymerase III subunit beta [K02338; EC 2.7.7.7]
BLX90_03810: DNA polymerase III subunit chi [K02339; EC 2.7.7.7]
BLX90_11215: DNA polymerase III subunit delta [K02340; EC 2.7.7.7]
BLX90_05430: DNA polymerase III subunit delta' [K02341; EC 2.7.7.7]
BLX90_07990: DNA polymerase III subunit epsilon [K02342; EC 2.7.7.7]
BLX90_11660: DNA polymerase III subunit epsilon [K02342; EC 2.7.7.7]
BLX90_13685: DNA polymerase III subunit epsilon [K02342; EC 2.7.7.7]
BLX90_12090: DNA polymerase III subunit gamma/tau [K02343; EC 2.7.7.7]
BLX90_12895: exodeoxyribonuclease VII large subunit [K03601; EC 3.1.11.6]
BLX90_02015: exodeoxyribonuclease VII small subunit [K03602; EC 3.1.11.6]
BLX90_07915: ATP-dependent DNA helicase [K03657; EC 5.6.2.4]
BLX90_21420: ATP-dependent DNA helicase [K03657; EC 5.6.2.4]
BLX90_05820: single-stranded-DNA-specific exonuclease RecJ [K07462; EC 3.1.-.-]
